Lreu_draft_3_refined_part01 (Lactobacillus_reuteri_MM41A_GEM): Sterol Biosynthesis
Organism: Limosilactobacillus reuteri
7 reactions and 5 genes.
The model file names no subsystems; reactions are grouped by the subsystem or pathway that their identifiers have in BiGG, VMH, KEGG or MetaCyc, so a group may be only a fragment of its pathway.

1. Hydroxymethylglutaryl CoA reductase, EC 1.1.1.34
   CoA + R Mevalonate + 2 NADP+ ⇌ 2 H+ + Hydroxymethylglutaryl CoA + 2 NADPH  (cytosol)
   Genes: MBLCLPDI_00223 or MBLCLPDI_01136

2. Mevalonate kinase  atp, EC 2.7.1.36
   ATP + R Mevalonate → R 5 Phosphomevalonate + ADP + H+  (cytosol)
   Genes: MBLCLPDI_01002

3. phosphomevalonate kinase, EC 2.7.4.2
   R 5 Phosphomevalonate + ATP → R 5 Diphosphomevalonate + ADP  (cytosol)
   Genes: MBLCLPDI_01000

4. Diphosphomevalonate decarboxylase, EC 4.1.1.33
   R 5 Diphosphomevalonate + ATP → ADP + CO2 + Isopentenyl diphosphate + Phosphate  (cytosol)
   Genes: MBLCLPDI_01001

5. mevalonate kinase (ctp), EC 2.7.1.36
   CTP + R Mevalonate → R 5 Phosphomevalonate + CDP + H+  (cytosol)
   Genes: MBLCLPDI_01002

6. mevalonate kinase (gtp), EC 2.7.1.36
   GTP + R Mevalonate → R 5 Phosphomevalonate + GDP + H+  (cytosol)
   Genes: MBLCLPDI_01002

7. mevalonate kinase (utp), EC 2.7.1.36
   R Mevalonate + UTP → R 5 Phosphomevalonate + H+ + UDP  (cytosol)
   Genes: MBLCLPDI_01002

Genes: MBLCLPDI_01001, MBLCLPDI_00223, MBLCLPDI_01136, MBLCLPDI_01002, MBLCLPDI_01000